AGORA 1.03 Prevotella brevis ATCC 19188: genome-scale metabolic model of Prevotella brevis ATCC 19188
AGORA reconstructs the metabolism of human gut microbes semi-automatically (Magnusdottir et al. 2017, PMID 27893703).

The model has 1093 reactions, 1004 metabolites and 612 genes. Metabolites by compartment: cytosol 898, extracellular space 106.

Subsystems (reactions, genes):
- Exchange/demand reaction: 115, 107
- Glycerophospholipid metabolism: 114, 15
- Transport, extracellular: 111, 34
- Fatty acid synthesis: 91, 12
- Nucleotide interconversion: 57, 32
- Lipopolysaccharide biosynthesis: 31, 12
- Vitamin B12 metabolism: 28, 16
- Folate metabolism: 26, 18
- Arginine and proline metabolism: 25, 21
- Valine, leucine, and isoleucine metabolism: 24, 10
- Glycolysis/gluconeogenesis: 24, 28
- Cell wall biosynthesis: 20, 18
- NAD metabolism: 19, 13
- Peptide metabolism: 18, 4
- Glycine, serine, alanine, and threonine metabolism: 15, 19
- Terpenoid backbone biosynthesis: 15, 9
- Ubiquinone and other terpenoid-quinone biosynthesis: 15, 7
- Pentose phosphate pathway: 15, 14
- Pentose and glucuronate interconversions: 14, 20
- Methionine and cysteine metabolism: 14, 14
- Starch and sucrose metabolism: 14, 23
- Pyrimidine synthesis: 14, 19
- Histidine metabolism: 13, 10
- Fructose and mannose metabolism: 13, 20
- Vitamin B6 metabolism: 12, 8
- Purine synthesis: 12, 12
- Vitamin B2 metabolism: 12, 12
- Pyrimidine catabolism: 12, 9
- Citric acid cycle: 12, 12
- CoA synthesis: 11, 10
- Aminosugar metabolism: 11, 12
- Phenylalanine metabolism: 11, 10
- Purine catabolism: 10, 11
- Propanoate metabolism: 10, 13
- Thiamine metabolism: 8, 11
- Alanine and aspartate metabolism: 8, 10
- Tryptophan metabolism: 8, 9
- Plant polysaccharide degradation: 8, 14
- Heme synthesis: 8, 7
- Urea cycle: 7, 5
- Pyruvate metabolism: 7, 8
- Galactose metabolism: 7, 15
- Lysine metabolism: 6, 5
- Fatty acid oxidation: 6, 5
- Reactions with no subsystem: 6, 18
- Glutamate metabolism: 5, 12
- Nucleotide salvage pathway: 4, 3
- Cholesterol metabolism: 4, 3
- Inositol phosphate metabolism: 4, 2
- Aminobenzoate degradation: 3, 4
- Tyrosine metabolism: 3, 6
- Ascorbate and aldarate metabolism: 2, 5
- beta-Alanine metabolism: 2, 2
- Glutathione metabolism: 2, 4
- Biotin metabolism: 2, 2
- Butanoate metabolism: 2, 2
- Nucleotide sugar metabolism: 2, 3
- Glyoxylate and dicarboxylate metabolism: 2, 2
- Miscellaneous: 2, 0
- Squalene and cholesterol synthesis: 2, 3
- Unassigned: 2, 2
- Others: 2, 2
- ROS detoxification: 2, 3
- Phosphonate and phosphinate metabolism: 1, 1
- tRNA Charging: 1, 1
- Tetrahydrobiopterin metabolism: 1, 1
- O-Glycan degradation: 1, 1
- Oxidative phosphorylation: 1, 1
- Lipoate metabolism: 1, 1
- Carbon fixation in photosynthetic organisms: 1, 1
- Steroid metabolism: 1, 2
- Sulfur metabolism: 1, 1

Biomass reaction biomass335: 0.0030965 10-Formyltetrahydrofolate + 0.0030965 2-Demethylmenaquinone 8 + 0.0030965 5-Methyltetrahydrofolate + 0.0030965 acyl carrier protein + 0.025011 Peptidoglycan polymer (n subunits) + 0.0030965 Adenosylcobalamin + 0.42793 L-alanine + 0.0030965 S-Adenosyl-L-methionine + 0.2467 L-argininium(1+) + 0.20083 L-asparagine + 0.20083 L-aspartate(1-) + 40.1102 ATP + 0.0030965 calcium(2+) + 0.0030965 Chloride + 0.010648 cardiolipin (tetraoctadecanoyl, n-C18:0) + 0.010648 cardiolipin (14-methyl-hexadecanoyl, anteiso-C17) + 0.010648 cardiolipin (15-methyl-hexadecanoyl, iso-C17) + 0.0030965 Coenzyme A + 0.0030965 Co2+ + 0.025011 core oligosaccharide lipid A + 0.084104 CTP + 0.0030965 Cu2+ + 0.076146 L-cysteine + 0.016431 dATP + 0.015611 dCTP + 0.015611 dGTP + DNA replication + 0.016431 dTTP + 0.0030965 Flavin adenine dinucleotide oxidized + 0.0030965 Fe2+ + 0.0030965 Fe3+ + 0.21909 L-glutamine + 0.21909 L-glutamate(1-) + 0.50987 Glycine + 0.0030965 Reduced glutathione + 0.13541 GTP + 35.5403 Water + 0.079264 L-histidine + 0.2418 L-isoleucine + 0.0030965 potassium + 0.37539 L-leucine + 0.28544 L-lysinium(1+) + 0.1278 L-methionine + 0.0030965 magnesium + 0.0030965 Mn2+ + 0.0030965 Menaquinone 8 + 0.0030965 Nicotinamide adenine dinucleotide + 0.0030965 Nicotinamide adenine dinucleotide phosphate + 0.010648 phosphatidylethanolamine (dioctadecanoyl, n-C18:0) + 0.010648 Phosphatidylethanolamine (14-methyl-hexadecanoyl, anteiso-C17) + 0.010648 Phosphatidylethanolamine (15-methyl-hexadecanoyl, iso-C17) + 0.010648 Phosphatidylglycerol (dioctadecanoyl, n-C18:0) + 0.010648 Phosphatidylglycerol (14-methyl-hexadecanoyl, anteiso-C17) + 0.010648 Phosphatidylglycerol (15-methyl-hexadecanoyl, iso-C17) + 0.15452 L-phenylalanine + 0.0030965 Protoheme + 0.18435 L-proline + Protein biosynthesis + 0.0030965 Putrescine + 0.0030965 Pyridoxal 5-phosphate + 0.0030965 Ubiquinone-8 + 0.0030965 Riboflavin + RNA transcription + 0.17946 L-serine + 0.0030965 Siroheme + 0.0030965 sulfate + 0.0030965 Spermidine + 0.0030965 5,6,7,8-Tetrahydrofolate + 0.0030965 Thiamine diphosphate + 0.21107 L-threonine + 0.047202 L-tryptophan + 0.12068 L-tyrosine + 0.025011 Undecaprenyl diphosphate + 0.090832 UTP + 0.35223 L-valine + 0.0030965 Zinc => 0.025011 Peptidoglycan polymer (n-1 subunits) + 40 ADP + 0.0030965 apoprotein + Produced biomass + 0.0030965 Cobinamide + 0.0030965 5,6-Dimethylbenzimidazole + 40 proton + 39.9969 hydrogenphosphate + 0.4846 Diphosphate